# Metabolic pathways - Chlamydia pneumoniae TW-183 (part 2 of 3)
KEGG pathway cpt01100
Organism: Chlamydia pneumoniae TW-183 (Prokaryotes > Bacteria > Chlamydiota > Chlamydia)
Projected from a reference pathway through KEGG orthologs, so not all of it need apply to this organism.

## Riboflavin biosynthesis, plants and bacteria, GTP => riboflavin/FMN/FAD (module M00125, partly present)
2) 2,5-Diamino-6-(5-phospho-D-ribosylamino)pyrimidin-4(3H)-one <=> 5-Amino-6-(5'-phosphoribosylamino)uracil. 2,5-Diamino-6-(5-phospho-D-ribosylamino)pyrimidin-4(3H)-one + H2O <=> 5-Amino-6-(5'-phosphoribosylamino)uracil + Ammonia (R03459, EC 3.5.4.26). Catalysed by diaminohydroxyphosphoribosylaminopyrimidine deaminase / 5-amino-6-(5-phosphoribosylamino)uracil reductase: CpB0900.
3) 5-Amino-6-(5'-phosphoribosylamino)uracil <=> 5-Amino-6-(5'-phospho-D-ribitylamino)uracil. 5-Amino-6-(5'-phospho-D-ribitylamino)uracil + NADP+ <=> 5-Amino-6-(5'-phosphoribosylamino)uracil + NADPH + H+ (R03458, EC 1.1.1.193). Catalysed by diaminohydroxyphosphoribosylaminopyrimidine deaminase / 5-amino-6-(5-phosphoribosylamino)uracil reductase: CpB0900.
4) 5-Amino-6-(5'-phospho-D-ribitylamino)uracil <=> 5-Amino-6-(1-D-ribitylamino)uracil. Reaction R07280. No gene is listed for this step.
5) New starting compound: D-Ribulose 5-phosphate <=> L-3,4-Dihydroxybutan-2-one 4-phosphate. D-Ribulose 5-phosphate <=> L-3,4-Dihydroxybutan-2-one 4-phosphate + Formate (R07281, EC 4.1.99.12). Catalysed by 3,4-dihydroxy 2-butanone 4-phosphate synthase / GTP cyclohydrolase II: CpB0901.
6) 5-Amino-6-(1-D-ribitylamino)uracil + L-3,4-Dihydroxybutan-2-one 4-phosphate <=> 6,7-Dimethyl-8-(D-ribityl)lumazine. 5-Amino-6-(1-D-ribitylamino)uracil + L-3,4-Dihydroxybutan-2-one 4-phosphate <=> 6,7-Dimethyl-8-(D-ribityl)lumazine + 2 H2O + Orthophosphate (R04457, EC 2.5.1.78). Catalysed by 6,7-dimethyl-8-ribityllumazine synthase: CpB0902.
7) 6,7-Dimethyl-8-(D-ribityl)lumazine <=> Riboflavin. 2 6,7-Dimethyl-8-(D-ribityl)lumazine <=> Riboflavin + 5-Amino-6-(1-D-ribitylamino)uracil (R00066, EC 2.5.1.9). Catalysed by riboflavin synthase: CpB0553.
8) Riboflavin <=> FMN. ATP + Riboflavin <=> ADP + FMN (R00549, EC 2.7.1.26). Catalysed by riboflavin kinase / FMN adenylyltransferase: ribC (CpB0331).
9) FMN <=> FAD. ATP + FMN <=> Diphosphate + FAD (R00161, EC 2.7.7.2). Catalysed by riboflavin kinase / FMN adenylyltransferase: ribC.

## KDO2-lipid A biosynthesis, Raetz pathway, LpxL-LpxM type (module M00060, partly present)
1) UDP-N-acetyl-alpha-D-glucosamine <=> UDP-3-O-(3-hydroxytetradecanoyl)-N-acetylglucosamine. (3R)-3-Hydroxytetradecanoyl-[acyl-carrier protein] + UDP-N-acetyl-alpha-D-glucosamine <=> Acyl-carrier protein + UDP-3-O-(3-hydroxytetradecanoyl)-N-acetylglucosamine (R04567, EC 2.3.1.129). Catalysed by UDP-N-acetylglucosamine acyltransferase: CpB0676.
2) UDP-3-O-(3-hydroxytetradecanoyl)-N-acetylglucosamine <=> UDP-3-O-(3-hydroxytetradecanoyl)-D-glucosamine. UDP-3-O-(3-hydroxytetradecanoyl)-N-acetylglucosamine + H2O <=> UDP-3-O-(3-hydroxytetradecanoyl)-D-glucosamine + Acetate (R04587, EC 3.5.1.108). Catalysed by UDP-3-O-[3-hydroxymyristoyl] N-acetylglucosamine deacetylase: CpB0678.
3) UDP-3-O-(3-hydroxytetradecanoyl)-D-glucosamine <=> UDP-2,3-bis(3-hydroxytetradecanoyl)glucosamine. UDP-3-O-(3-hydroxytetradecanoyl)-D-glucosamine + (3R)-3-Hydroxytetradecanoyl-[acyl-carrier protein] <=> UDP-2,3-bis(3-hydroxytetradecanoyl)glucosamine + Acyl-carrier protein (R04550, EC 2.3.1.191). Catalysed by UDP-3-O-[3-hydroxymyristoyl] glucosamine N-acyltransferase: CpB0311.
4) UDP-2,3-bis(3-hydroxytetradecanoyl)glucosamine <=> Lipid X. Reaction R04549. No gene is listed for this step.
5) UDP-2,3-bis(3-hydroxytetradecanoyl)glucosamine + Lipid X <=> Lipid A disaccharide. UDP-2,3-bis(3-hydroxytetradecanoyl)glucosamine + Lipid X <=> UDP + Lipid A disaccharide (R04606, EC 2.4.1.182). Catalysed by lipid-A-disaccharide synthase: CpB1002.
6) Lipid A disaccharide <=> 2,3,2'3'-Tetrakis(3-hydroxytetradecanoyl)-D-glucosaminyl-1,6-beta-D-glucosamine 1,4'-bisphosphate. ATP + Lipid A disaccharide <=> ADP + 2,3,2'3'-Tetrakis(3-hydroxytetradecanoyl)-D-glucosaminyl-1,6-beta-D-glucosamine 1,4'-bisphosphate (R04657, EC 2.7.1.130). Catalysed by tetraacyldisaccharide 4'-kinase: ycaH (CpB0550).
7) 2,3,2'3'-Tetrakis(3-hydroxytetradecanoyl)-D-glucosaminyl-1,6-beta-D-glucosamine 1,4'-bisphosphate <=> 3-Deoxy-D-manno-octulosonyl-lipid IV(A). 2,3,2'3'-Tetrakis(3-hydroxytetradecanoyl)-D-glucosaminyl-1,6-beta-D-glucosamine 1,4'-bisphosphate + CMP-3-deoxy-D-manno-octulosonate <=> 3-Deoxy-D-manno-octulosonyl-lipid IV(A) + CMP (R04658, EC 2.4.99.12). Catalysed by 3-deoxy-D-manno-octulosonic-acid transferase: CpB0155.
8) 3-Deoxy-D-manno-octulosonyl-lipid IV(A) <=> KDO2-lipid IVA. 3-Deoxy-D-manno-octulosonyl-lipid IV(A) + CMP-3-deoxy-D-manno-octulosonate <=> KDO2-lipid IVA + CMP (R05074, EC 2.4.99.13). Catalysed by 3-deoxy-D-manno-octulosonic-acid transferase: CpB0155.
9) KDO2-lipid IVA <=> Lauroyl-KDO2-lipid IV(A). Dodecanoyl-[acyl-carrier protein] + KDO2-lipid IVA <=> Lauroyl-KDO2-lipid IV(A) + Acyl-carrier protein (R05146, EC 2.3.1.241). Catalysed by Kdo2-lipid IVA lauroyltransferase/acyltransferase: CpB0098.
10) Lauroyl-KDO2-lipid IV(A) <=> KDO2-lipid A. Reaction R05075. No gene is listed for this step.

## Gluconeogenesis, oxaloacetate => fructose-6P (module M00003, partly present)
1) Oxaloacetate <=> Phosphoenolpyruvate. GTP + Oxaloacetate <=> GDP + Phosphoenolpyruvate + CO2 (R00431, EC 4.1.1.32). Catalysed by phosphoenolpyruvate carboxykinase (GTP): CpB0880. Alternatively: ITP + Oxaloacetate <=> IDP + Phosphoenolpyruvate + CO2 (R00726, EC 4.1.1.32). Catalysed by phosphoenolpyruvate carboxykinase (GTP): CpB0880.
2) Phosphoenolpyruvate <=> 2-Phospho-D-glycerate. Reaction R00658 (CpB0829), as in step 5 of module M00002.
3) 2-Phospho-D-glycerate <=> 3-Phospho-D-glycerate. Reaction R01518 (CpB0892), as in step 4 of module M00002.
4) 3-Phospho-D-glycerate <=> 3-Phospho-D-glyceroyl phosphate. Reaction R01512 (CpB0706), as in step 3 of module M00002.
5) 3-Phospho-D-glyceroyl phosphate <=> D-Glyceraldehyde 3-phosphate. Reaction R01061 (CpB0650), as in step 2 of module M00002.
6) D-Glyceraldehyde 3-phosphate <=> Glycerone phosphate. Reaction R01015 (CpB1106), as in step 1 of module M00002.
7) Glycerone phosphate + D-Glyceraldehyde 3-phosphate <=> D-Fructose 1,6-bisphosphate. Reaction R01068 (CpB0289), as in step 5 of module M00165.
8) D-Fructose 1,6-bisphosphate <=> D-Fructose 6-phosphate. Reaction R00762. No gene is listed for this step.

## C5 isoprenoid biosynthesis, non-mevalonate pathway (module M00096, partly present)
1) D-Glyceraldehyde 3-phosphate + Pyruvate <=> 1-Deoxy-D-xylulose 5-phosphate. Pyruvate + D-Glyceraldehyde 3-phosphate <=> 1-Deoxy-D-xylulose 5-phosphate + CO2 (R05636, EC 2.2.1.7). Catalysed by 1-deoxy-D-xylulose-5-phosphate synthase: CpB1102.
2) 1-Deoxy-D-xylulose 5-phosphate <=> 2-C-Methyl-D-erythritol 4-phosphate. 2-C-Methyl-D-erythritol 4-phosphate + NADP+ <=> 1-Deoxy-D-xylulose 5-phosphate + NADPH + H+ (R05688, EC 1.1.1.267). Catalysed by 1-deoxy-D-xylulose-5-phosphate reductoisomerase: CpB0352.
3) 2-C-Methyl-D-erythritol 4-phosphate <=> 4-(Cytidine 5'-diphospho)-2-C-methyl-D-erythritol. 2-C-Methyl-D-erythritol 4-phosphate + CTP <=> 4-(Cytidine 5'-diphospho)-2-C-methyl-D-erythritol + Diphosphate (R05633, EC 2.7.7.60). Catalysed by 2-C-methyl-D-erythritol 4-phosphate cytidylyltransferase: CpB0603.
4) 4-(Cytidine 5'-diphospho)-2-C-methyl-D-erythritol <=> 2-Phospho-4-(cytidine 5'-diphospho)-2-C-methyl-D-erythritol. 4-(Cytidine 5'-diphospho)-2-C-methyl-D-erythritol + ATP <=> 2-Phospho-4-(cytidine 5'-diphospho)-2-C-methyl-D-erythritol + ADP (R05634, EC 2.7.1.148). Catalysed by 4-diphosphocytidyl-2-C-methyl-D-erythritol kinase: CpB0991, CpB0992.
5) 2-Phospho-4-(cytidine 5'-diphospho)-2-C-methyl-D-erythritol <=> 2-C-Methyl-D-erythritol 2,4-cyclodiphosphate. 2-Phospho-4-(cytidine 5'-diphospho)-2-C-methyl-D-erythritol <=> 2-C-Methyl-D-erythritol 2,4-cyclodiphosphate + CMP (R05637, EC 4.6.1.12). Catalysed by 2-C-methyl-D-erythritol 2,4-cyclodiphosphate synthase: CpB0568.
6) 2-C-Methyl-D-erythritol 2,4-cyclodiphosphate <=> 1-Hydroxy-2-methyl-2-butenyl 4-diphosphate. 2-C-Methyl-D-erythritol 2,4-cyclodiphosphate + 2 Reduced ferredoxin <=> 1-Hydroxy-2-methyl-2-butenyl 4-diphosphate + H2O + 2 Oxidized ferredoxin (R08689, EC 1.17.7.1). Catalysed by (E)-4-hydroxy-3-methylbut-2-enyl-diphosphate synthase: aarC (CpB0385). Alternatively: 1-Hydroxy-2-methyl-2-butenyl 4-diphosphate + H2O + Oxidized flavodoxin <=> 2-C-Methyl-D-erythritol 2,4-cyclodiphosphate + Reduced flavodoxin (R10859, EC 1.17.7.3). Catalysed by (E)-4-hydroxy-3-methylbut-2-enyl-diphosphate synthase: aarC.
7) 1-Hydroxy-2-methyl-2-butenyl 4-diphosphate <=> Isopentenyl diphosphate. 1-Hydroxy-2-methyl-2-butenyl 4-diphosphate + 2 Reduced ferredoxin + 2 H+ <=> Isopentenyl diphosphate + 2 Oxidized ferredoxin + H2O (R05884, EC 1.17.7.4). Catalysed by 4-hydroxy-3-methylbut-2-en-1-yl diphosphate reductase: CpB1055.
8) Isopentenyl diphosphate <=> Dimethylallyl diphosphate. Reaction R01123. No gene is listed for this step.

## Pimeloyl-ACP biosynthesis, BioC-BioH pathway, malonyl-ACP => pimeloyl-ACP (module M00572, partly present)
1) Malonyl-[acyl-carrier protein] <=> Malonyl-[acp] methyl ester. Reaction R09543. No gene is listed for this step.
2) Malonyl-[acp] methyl ester <=> 3-Ketoglutaryl-[acp] methyl ester. Malonyl-[acp] methyl ester + Malonyl-[acyl-carrier protein] <=> 3-Ketoglutaryl-[acp] methyl ester + CO2 + Acyl-carrier protein (R10115, EC 2.3.1.179). Catalysed by 3-oxoacyl-[acyl-carrier-protein] synthase II: CpB0948.
3) 3-Ketoglutaryl-[acp] methyl ester <=> 3-Hydroxyglutaryl-[acp] methyl ester. 3-Ketoglutaryl-[acp] methyl ester + NADPH + H+ <=> 3-Hydroxyglutaryl-[acp] methyl ester + NADP+ (R10116, EC 1.1.1.100). Catalysed by 3-oxoacyl-[acyl-carrier protein] reductase: CpB0305.
4) 3-Hydroxyglutaryl-[acp] methyl ester <=> Enoylglutaryl-[acp] methyl ester. 3-Hydroxyglutaryl-[acp] methyl ester <=> Enoylglutaryl-[acp] methyl ester + H2O (R10117, EC 4.2.1.59). Catalysed by 3-hydroxyacyl-[acyl-carrier-protein] dehydratase: CpB0677.
5) Enoylglutaryl-[acp] methyl ester <=> Glutaryl-[acp] methyl ester. Enoylglutaryl-[acp] methyl ester + NADPH + H+ <=> Glutaryl-[acp] methyl ester + NADP+ (R10118, EC 1.3.1.10). Catalysed by enoyl-[acyl-carrier protein] reductase I: CpB0421.
6) Glutaryl-[acp] methyl ester <=> 3-Ketopimeloyl-[acp] methyl ester. Glutaryl-[acp] methyl ester + Malonyl-[acyl-carrier protein] <=> 3-Ketopimeloyl-[acp] methyl ester + CO2 + Acyl-carrier protein (R10119, EC 2.3.1.179). Catalysed by 3-oxoacyl-[acyl-carrier-protein] synthase II: CpB0948.
7) 3-Ketopimeloyl-[acp] methyl ester <=> 3-Hydroxypimeloyl-[acp] methyl ester. 3-Ketopimeloyl-[acp] methyl ester + NADPH + H+ <=> 3-Hydroxypimeloyl-[acp] methyl ester + NADP+ (R10120, EC 1.1.1.100). Catalysed by 3-oxoacyl-[acyl-carrier protein] reductase: CpB0305.
8) 3-Hydroxypimeloyl-[acp] methyl ester <=> Enoylpimeloyl-[acp] methyl ester. 3-Hydroxypimeloyl-[acp] methyl ester <=> Enoylpimeloyl-[acp] methyl ester + H2O (R10121, EC 4.2.1.59). Catalysed by 3-hydroxyacyl-[acyl-carrier-protein] dehydratase: CpB0677.
9) Enoylpimeloyl-[acp] methyl ester <=> Pimeloyl-[acyl-carrier protein] methyl ester. Enoylpimeloyl-[acp] methyl ester + NADPH + H+ <=> Pimeloyl-[acyl-carrier protein] methyl ester + NADP+ (R10122, EC 1.3.1.10). Catalysed by enoyl-[acyl-carrier protein] reductase I: CpB0421.
10) Pimeloyl-[acyl-carrier protein] methyl ester <=> Pimeloyl-[acyl-carrier protein]. Reaction R09725. No gene is listed for this step.

## Tetrahydrofolate biosynthesis, mediated by ribA and trpF, GTP => THF (module M00840, partly present)
1) GTP <=> 2,5-Diamino-6-(5-phospho-D-ribosylamino)pyrimidin-4(3H)-one. Reaction R00425 (CpB0901), as in step 1 of module M00125.
2) 2,5-Diamino-6-(5-phospho-D-ribosylamino)pyrimidin-4(3H)-one <=> Dihydroneopterin phosphate. Reaction R11072. No gene is listed for this step.
3) Dihydroneopterin phosphate <=> 7,8-Dihydroneopterin. Reaction R04621. No gene is listed for this step.
4) 7,8-Dihydroneopterin <=> 6-(Hydroxymethyl)-7,8-dihydropterin. 7,8-Dihydroneopterin <=> Glycolaldehyde + 6-(Hydroxymethyl)-7,8-dihydropterin (R03504, EC 4.1.2.25). Catalysed by 7,8-dihydroneopterin aldolase/epimerase/oxygenase: CpB0785.
5) 6-(Hydroxymethyl)-7,8-dihydropterin <=> 6-Hydroxymethyl-7,8-dihydropterin diphosphate. ATP + 6-(Hydroxymethyl)-7,8-dihydropterin <=> AMP + 6-Hydroxymethyl-7,8-dihydropterin diphosphate (R03503, EC 2.7.6.3). Catalysed by 2-amino-4-hydroxy-6-hydroxymethyldihydropteridine diphosphokinase / dihydropteroate synthase: CpB0786.
6) From the product of step 4: 6-(Hydroxymethyl)-7,8-dihydropterin <=> Dihydropteroate. 6-(Hydroxymethyl)-7,8-dihydropterin + 4-Aminobenzoate <=> Dihydropteroate + H2O (R03066, EC 2.5.1.15). Catalysed by 2-amino-4-hydroxy-6-hydroxymethyldihydropteridine diphosphokinase / dihydropteroate synthase: CpB0786.
7) From the product of step 5: 6-Hydroxymethyl-7,8-dihydropterin diphosphate <=> Dihydropteroate. 6-Hydroxymethyl-7,8-dihydropterin diphosphate + 4-Aminobenzoate <=> Diphosphate + Dihydropteroate (R03067, EC 2.5.1.15). Catalysed by 2-amino-4-hydroxy-6-hydroxymethyldihydropteridine diphosphokinase / dihydropteroate synthase: CpB0786.
8) Dihydropteroate <=> Dihydrofolate. ATP + Dihydropteroate + L-Glutamate <=> ADP + Orthophosphate + Dihydrofolate (R02237, EC 6.3.2.12, 6.3.2.17). Catalysed by dihydrofolate synthase / folylpolyglutamate synthase: CpB0788.
9) Dihydrofolate <=> Tetrahydrofolate. Tetrahydrofolate + NAD+ <=> Dihydrofolate + NADH + H+ (R00936, EC 1.5.1.3). Catalysed by dihydrofolate reductase: CpB0787. Alternatively: Tetrahydrofolate + NADP+ <=> Dihydrofolate + NADPH + H+ (R00939, EC 1.5.1.3). Catalysed by dihydrofolate reductase: CpB0787.

## Heme biosynthesis, bacteria, glutamyl-tRNA => coproporphyrin III => heme (module M00926, partly present)
1) L-Glutamyl-tRNA(Glu) <=> (S)-4-Amino-5-oxopentanoate. Reaction R04109 (CpB0741), as in step 2 of module M00121.
2) (S)-4-Amino-5-oxopentanoate <=> 5-Aminolevulinate. Reaction R02272 (CpB0139), as in step 3 of module M00121.
3) 5-Aminolevulinate <=> Porphobilinogen. Reaction R00036 (CpB0772), as in step 4 of module M00121.
4) Porphobilinogen <=> Hydroxymethylbilane. Reaction R00084 (CpB0053), as in step 5 of module M00121.
5) Hydroxymethylbilane <=> Uroporphyrinogen III. Reaction R03165 (CpB0543), as in step 6 of module M00121.
6) Uroporphyrinogen III <=> Coproporphyrinogen III. Reaction R03197 (CpB0921), as in step 7 of module M00121.
7) Coproporphyrinogen III <=> Coproporphyrin III. Coproporphyrinogen III + 3 Oxygen <=> Coproporphyrin III + 3 Hydrogen peroxide (R04178, EC 1.3.3.15). Catalysed by protoporphyrinogen/coproporphyrinogen III oxidase: CpB0918.
8) Coproporphyrin III <=> Fe-coproporphyrin III. Fe-coproporphyrin III + 2 H+ <=> Coproporphyrin III + Fe2+ (R11329, EC 4.99.1.9). Catalysed by protoporphyrin/coproporphyrin ferrochelatase: CpB0627.
9) Fe-coproporphyrin III <=> Heme. Reaction R11522. No gene is listed for this step.

## Lysine biosynthesis, DAP aminotransferase pathway, aspartate => lysine (module M00527, partly present)
1) L-Aspartate <=> 4-Phospho-L-aspartate. ATP + L-Aspartate <=> ADP + 4-Phospho-L-aspartate (R00480, EC 2.7.2.4). Catalysed by aspartate kinase: CpB1090.
2) 4-Phospho-L-aspartate <=> L-Aspartate 4-semialdehyde. L-Aspartate 4-semialdehyde + Orthophosphate + NADP+ <=> 4-Phospho-L-aspartate + NADPH + H+ (R02291, EC 1.2.1.11). Catalysed by aspartate-semialdehyde dehydrogenase: CpB1089.
3) L-Aspartate 4-semialdehyde <=> (2S,4S)-4-Hydroxy-2,3,4,5-tetrahydrodipicolinate. L-Aspartate 4-semialdehyde + Pyruvate <=> (2S,4S)-4-Hydroxy-2,3,4,5-tetrahydrodipicolinate + H2O (R10147, EC 4.3.3.7). Catalysed by 4-hydroxy-tetrahydrodipicolinate synthase: CpB1091.
4) (2S,4S)-4-Hydroxy-2,3,4,5-tetrahydrodipicolinate <=> 2,3,4,5-Tetrahydrodipicolinate. 2,3,4,5-Tetrahydrodipicolinate + NAD+ + H2O <=> (2S,4S)-4-Hydroxy-2,3,4,5-tetrahydrodipicolinate + NADH + H+ (R04198, EC 1.17.1.8). Catalysed by 4-hydroxy-tetrahydrodipicolinate reductase: CpB1088. Alternatively: 2,3,4,5-Tetrahydrodipicolinate + NADP+ + H2O <=> (2S,4S)-4-Hydroxy-2,3,4,5-tetrahydrodipicolinate + NADPH + H+ (R04199, EC 1.17.1.8). Catalysed by 4-hydroxy-tetrahydrodipicolinate reductase: CpB1088.
5) 2,3,4,5-Tetrahydrodipicolinate <=> LL-2,6-Diaminoheptanedioate. LL-2,6-Diaminoheptanedioate + 2-Oxoglutarate <=> 2,3,4,5-Tetrahydrodipicolinate + L-Glutamate + H2O (R07613, EC 2.6.1.83). Catalysed by LL-diaminopimelate aminotransferase: CpB0515.
6) LL-2,6-Diaminoheptanedioate <=> meso-2,6-Diaminoheptanedioate (R02735, EC 5.1.1.7). Catalysed by diaminopimelate epimerase: CpB0540.
7) meso-2,6-Diaminoheptanedioate <=> L-Lysine. Reaction R00451. No gene is listed for this step.

## Pyrimidine deoxyribonucleotide biosynthesis, UDP => dTTP (module M00938, partly present)
1) UDP <=> dUDP. Reaction R02018 (CpB1021, CpB1022), as in step 7 of module M00053.
2) dUDP <=> dUTP. Reaction R02331 (CpB0645), as in step 8 of module M00053.
3) dUTP <=> dUMP. dUTP + H2O <=> dUMP + Diphosphate (R02100, EC 3.6.1.23). Catalysed by dUTP diphosphatase: CpB0060.
4) dUMP <=> dTMP. Reaction R02101 or R06613. No gene is listed for this step.
5) dTMP <=> dTDP. ATP + dTMP <=> ADP + dTDP (R02094, EC 2.7.4.9). Catalysed by dTMP kinase: CpB0280.
6) dTDP <=> dTTP. ATP + dTDP <=> ADP + dTTP (R02093, EC 2.7.4.6). Catalysed by nucleoside-diphosphate kinase: CpB0645.

## Adenine ribonucleotide degradation, AMP => Urate (module M00958, partly present)
1) AMP <=> IMP. Reaction R00181. No gene is listed for this step.
2) IMP <=> Inosine. IMP + H2O <=> Inosine + Orthophosphate (R01126, EC 3.1.3.5). Catalysed by 5'/3'-nucleotidase: surE (CpB0269).
3) From the substrate of step 1: AMP <=> Adenosine. AMP + H2O <=> Adenosine + Orthophosphate (R00183, EC 3.1.3.5). Catalysed by 5'/3'-nucleotidase: surE.
4) Adenosine <=> Inosine. Adenosine + H2O <=> Inosine + Ammonia (R01560, EC 3.5.4.4). Catalysed by purine-nucleoside/S-methyl-5'-thioadenosine phosphorylase / adenosine deaminase: CpB0386.
5) Inosine <=> Hypoxanthine. Inosine + Orthophosphate <=> Hypoxanthine + alpha-D-Ribose 1-phosphate (R01863, EC 2.4.2.1). Catalysed by purine-nucleoside/S-methyl-5'-thioadenosine phosphorylase / adenosine deaminase: CpB0386.
6) Hypoxanthine <=> Xanthine. Reaction R01768 or R01769. No gene is listed for this step.
7) Xanthine <=> Urate. Reaction R02103 or R02107. No gene is listed for this step.

## C10-C20 isoprenoid biosynthesis, bacteria (module M00364, partly present)
1) Dimethylallyl diphosphate + Isopentenyl diphosphate <=> Geranyl diphosphate. Dimethylallyl diphosphate + Isopentenyl diphosphate <=> Diphosphate + Geranyl diphosphate (R01658, EC 2.5.1.1). Catalysed by geranylgeranyl diphosphate synthase, type II: CpB0776.
2) Geranyl diphosphate + Isopentenyl diphosphate <=> trans,trans-Farnesyl diphosphate. Geranyl diphosphate + Isopentenyl diphosphate <=> Diphosphate + trans,trans-Farnesyl diphosphate (R02003, EC 2.5.1.10). Catalysed by geranylgeranyl diphosphate synthase, type II: CpB0776.
3) trans,trans-Farnesyl diphosphate + Isopentenyl diphosphate <=> Geranylgeranyl diphosphate. trans,trans-Farnesyl diphosphate + Isopentenyl diphosphate <=> Diphosphate + Geranylgeranyl diphosphate (R02061, EC 2.5.1.29). Catalysed by geranylgeranyl diphosphate synthase, type II: CpB0776.

## CMP-KDO biosynthesis, ribulose-5P => CMP-KDO (module M00063, partly present)
1) D-Ribulose 5-phosphate <=> D-Arabinose 5-phosphate. D-Arabinose 5-phosphate <=> D-Ribulose 5-phosphate (R01530, EC 5.3.1.13). Catalysed by arabinose-5-phosphate isomerase: kpsF (CpB0547).
2) D-Arabinose 5-phosphate <=> 3-Deoxy-D-manno-octulosonate 8-phosphate. 3-Deoxy-D-manno-octulosonate 8-phosphate + Orthophosphate <=> Phosphoenolpyruvate + D-Arabinose 5-phosphate + H2O (R03254, EC 2.5.1.55). Catalysed by 2-dehydro-3-deoxyphosphooctonate aldolase (KDO 8-P synthase): CpB0749.
3) 3-Deoxy-D-manno-octulosonate 8-phosphate <=> 3-Deoxy-D-manno-octulosonate. Reaction R03350. No gene is listed for this step.
4) 3-Deoxy-D-manno-octulosonate <=> CMP-3-deoxy-D-manno-octulosonate. CTP + 3-Deoxy-D-manno-octulosonate <=> Diphosphate + CMP-3-deoxy-D-manno-octulosonate (R03351, EC 2.7.7.38). Catalysed by 3-deoxy-manno-octulosonate cytidylyltransferase (CMP-KDO synthetase): CpB0241.

## C1-unit interconversion, prokaryotes (module M00140, partly present)
1) Tetrahydrofolate <=> 5,10-Methylenetetrahydrofolate. 5,10-Methylenetetrahydrofolate + Glycine + H2O <=> Tetrahydrofolate + L-Serine (R00945, EC 2.1.2.1). Catalysed by glycine hydroxymethyltransferase: CpB0542.
2) 5,10-Methylenetetrahydrofolate <=> 5,10-Methenyltetrahydrofolate. 5,10-Methylenetetrahydrofolate + NADP+ <=> 5,10-Methenyltetrahydrofolate + NADPH (R01220, EC 1.5.1.5). Catalysed by methylenetetrahydrofolate dehydrogenase (NADP+) / methenyltetrahydrofolate cyclohydrolase: CpB0344.
3) 5,10-Methenyltetrahydrofolate <=> 10-Formyltetrahydrofolate. 5,10-Methenyltetrahydrofolate + H2O <=> 10-Formyltetrahydrofolate + H+ (R01655, EC 3.5.4.9). Catalysed by methylenetetrahydrofolate dehydrogenase (NADP+) / methenyltetrahydrofolate cyclohydrolase: CpB0344.
4) 10-Formyltetrahydrofolate <=> Tetrahydrofolate. Reaction R00943. No gene is listed for this step.

## Adenine ribonucleotide biosynthesis, IMP => ADP,ATP (module M00049, partly present)
1) IMP <=> N6-(1,2-Dicarboxyethyl)-AMP. Reaction R01135. No gene is listed for this step.
2) N6-(1,2-Dicarboxyethyl)-AMP <=> AMP. Reaction R01083. No gene is listed for this step.
3) AMP <=> ADP. ATP + AMP <=> 2 ADP (R00127, EC 2.7.4.3). Catalysed by adenylate kinase: CpB0251.
4) ADP <=> ATP. ATP + NDP <=> ADP + Nucleoside triphosphate (R00331, EC 2.7.4.6). Catalysed by nucleoside-diphosphate kinase: CpB0645.

## Triacylglycerol biosynthesis (module M00089, partly present)
1) sn-Glycerol 3-phosphate <=> 1-Acyl-sn-glycerol 3-phosphate. sn-Glycerol 3-phosphate + Acyl-CoA <=> 1-Acyl-sn-glycerol 3-phosphate + CoA (R00851, EC 2.3.1.15). Catalysed by glycerol-3-phosphate O-acyltransferase: CpB0995.
2) 1-Acyl-sn-glycerol 3-phosphate <=> Phosphatidate. Phosphatidate + CoA <=> 1-Acyl-sn-glycerol 3-phosphate + Acyl-CoA (R02241, EC 2.3.1.51). Catalysed by 1-acyl-sn-glycerol-3-phosphate acyltransferase: CpB0591, CpB0953.
3) Phosphatidate <=> 1,2-Diacyl-sn-glycerol. Reaction R02239. No gene is listed for this step.
4) 1,2-Diacyl-sn-glycerol <=> Triacylglycerol. Reaction R02251. No gene is listed for this step.

## Lipoic acid biosynthesis, plants and bacteria, octanoyl-ACP => dihydrolipoyl-E2/H (module M00881, partly present)
1) Octanoyl-[acp] <=> [Lipoyl-carrier protein E2]-N6-octanoyl-L-lysine. Reaction R12427. No gene is listed for this step.
2) [Lipoyl-carrier protein E2]-N6-octanoyl-L-lysine <=> Enzyme N6-(dihydrolipoyl)lysine. [Lipoyl-carrier protein E2]-N6-octanoyl-L-lysine + [Fe-S] cluster scaffold protein carrying a [4Fe-4S]2+ cluster + 2 S-Adenosyl-L-methionine + 2 Reduced [2Fe-2S] ferredoxin + 8 H+ <=> Enzyme N6-(dihydrolipoyl)lysine + [Fe-S] cluster scaffold protein + 2 Hydrogen sulfide + 4 Fe2+ + 2 L-Methionine + 2 5'-Deoxyadenosine + 2 Oxidized [2Fe-2S] ferredoxin (R12423, EC 2.8.1.8). Catalysed by lipoyl synthase: CpB0861.
3) From the substrate of step 1: Octanoyl-[acp] <=> [Glycine cleavage system H]-N6-octanoyl-L-lysine. Reaction R12428. No gene is listed for this step.
4) [Glycine cleavage system H]-N6-octanoyl-L-lysine <=> Dihydrolipoylprotein. [Glycine cleavage system H]-N6-octanoyl-L-lysine + [Fe-S] cluster scaffold protein carrying a [4Fe-4S]2+ cluster + 2 S-Adenosyl-L-methionine + 2 Reduced [2Fe-2S] ferredoxin + 8 H+ <=> Dihydrolipoylprotein + [Fe-S] cluster scaffold protein + 2 Hydrogen sulfide + 4 Fe2+ + 2 L-Methionine + 2 5'-Deoxyadenosine + 2 Oxidized [2Fe-2S] ferredoxin (R12424, EC 2.8.1.8). Catalysed by lipoyl synthase: CpB0861.

## Guanine ribonucleotide degradation, GMP => Urate (module M00959, partly present)
1) GMP <=> Guanosine. GMP + H2O <=> Guanosine + Orthophosphate (R01227, EC 3.1.3.5). Catalysed by 5'/3'-nucleotidase: surE.
2) Guanosine <=> Guanine. Guanosine + Orthophosphate <=> Guanine + alpha-D-Ribose 1-phosphate (R02147, EC 2.4.2.1). Catalysed by purine-nucleoside/S-methyl-5'-thioadenosine phosphorylase / adenosine deaminase: CpB0386.
3) Guanine <=> Xanthine. Reaction R01676. No gene is listed for this step.
4) Xanthine <=> Urate. Reaction R02103 or R02107. No gene is listed for this step.

## Further reactions
  5'-Methylthioadenosine <=> S-Methyl-5-thio-D-ribose 1-phosphate. 5'-Methylthioadenosine + Orthophosphate <=> Adenine + S-Methyl-5-thio-D-ribose 1-phosphate (R01402, EC 2.4.2.28). Catalysed by purine-nucleoside/S-methyl-5'-thioadenosine phosphorylase / adenosine deaminase: CpB0386.
  trans-Anhydromevalonate 5-phosphate <=> Isopentenyl phosphate. trans-Anhydromevalonate 5-phosphate <=> Isopentenyl phosphate + CO2 (R12895, EC 4.1.1.126). Catalysed by flavin prenyltransferase: CpB0271.
  D-Fructose 6-phosphate <=> D-Fructose 1,6-bisphosphate. ATP + D-Fructose 6-phosphate <=> ADP + D-Fructose 1,6-bisphosphate (R00756, EC 2.7.1.11). Catalysed by 6-phosphofructokinase 1: CpB0212.
  Glycine <=> Ammonia. Glycine + Tetrahydrofolate + NAD+ <=> 5,10-Methylenetetrahydrofolate + Ammonia + CO2 + NADH + H+ (R01221, EC 1.4.1.27). Catalysed by dihydrolipoyl dehydrogenase: CpB0862; glycine cleavage system H protein: CpB0449.
  Demethylmenaquinol <=> Menaquinol. Demethylmenaquinol + S-Adenosyl-L-methionine <=> Menaquinol + S-Adenosyl-L-homocysteine (R09736, EC 2.1.1.163). Catalysed by demethylmenaquinone methyltransferase / 2-methoxy-6-polyprenyl-1,4-benzoquinol methylase: ubiE (CpB0536).
  4-Hydroxybenzoate + all-trans-Polyprenyl diphosphate <=> 4-Hydroxy-3-polyprenylbenzoate. all-trans-Polyprenyl diphosphate + 4-Hydroxybenzoate <=> 4-Hydroxy-3-polyprenylbenzoate + Diphosphate (R05000, EC 2.5.1.39). Catalysed by 4-hydroxybenzoate polyprenyltransferase: CpB0272.
  4-Hydroxy-3-polyprenylbenzoate <=> 2-Polyprenylphenol. 2-Polyprenylphenol + CO2 <=> 4-Hydroxy-3-polyprenylbenzoate (R04985, EC 4.1.1.98). Catalysed by flavin prenyltransferase: CpB0271.
  2-Methoxy-6-all-trans-polyprenyl-1,4-benzoquinol <=> 5-Methoxy-2-methyl-3-(all-trans-polyprenyl)benzene-1,4-diol. S-Adenosyl-L-methionine + 2-Methoxy-6-all-trans-polyprenyl-1,4-benzoquinol <=> S-Adenosyl-L-homocysteine + 5-Methoxy-2-methyl-3-(all-trans-polyprenyl)benzene-1,4-diol (R09737, EC 2.1.1.201). Catalysed by demethylmenaquinone methyltransferase / 2-methoxy-6-polyprenyl-1,4-benzoquinol methylase: ubiE.
  L-Homocysteine <=> L-Methionine. 5-Methyltetrahydropteroyltri-L-glutamate + L-Homocysteine <=> Tetrahydropteroyltri-L-glutamate + L-Methionine (R04405, EC 2.1.1.14). Catalysed by 5-methyltetrahydropteroyltriglutamate--homocysteine methyltransferase: CpB0465.
  4-Methyl-2-oxopentanoate + Thiamin diphosphate <=> 3-Methyl-1-hydroxybutyl-ThPP + CO2 (R07601, EC 1.2.4.4). Catalysed by 2-oxoisovalerate dehydrogenase E1 component: CpB0037.
  3-Methyl-1-hydroxybutyl-ThPP + Enzyme N6-(lipoyl)lysine <=> [Dihydrolipoyllysine-residue (2-methylpropanoyl)transferase] S-(3-methylbutanoyl)dihydrolipoyllysine + Thiamin diphosphate (R07602, EC 1.2.4.4). Catalysed by 2-oxoisovalerate dehydrogenase E1 component: CpB0037.
  D-Mannose 6-phosphate <=> D-Mannose 1-phosphate (R01818, EC 5.4.2.8). Catalysed by phosphomannomutase: CpB0057.
  Oxaloacetate <=> L-Aspartate. L-Aspartate + 2-Oxoglutarate <=> Oxaloacetate + L-Glutamate (R00355, EC 2.6.1.1). Catalysed by aspartate aminotransferase: CpB0768.
  Anthraniloyl-CoA <=> 2-Methylquinolin-4-ol. Anthraniloyl-CoA + 2 Malonyl-CoA <=> 2-Methylquinolin-4-ol + 3 CO2 + 3 CoA (R12049, EC 2.3.1.-). Catalysed by acyl carrier protein: CpB0304.
  Orotate + 5-Phospho-alpha-D-ribose 1-diphosphate <=> Orotidine 5'-phosphate. Orotidine 5'-phosphate + Diphosphate <=> Orotate + 5-Phospho-alpha-D-ribose 1-diphosphate (R01870, EC 2.4.2.10). Catalysed by orotate phosphoribosyltransferase: CpB0632.
  Starch <=> Maltodextrin. Starch + n H2O <=> (n+1) Maltodextrin (R11261, EC 3.2.1.68). Catalysed by isoamylase: CpB0401.
  3-[(1-Carboxyvinyl)oxy]benzoate <=> 6-Amino-6-deoxyfutalosine. S-Adenosyl-L-methionine + 3-[(1-Carboxyvinyl)oxy]benzoate + H2O <=> 6-Amino-6-deoxyfutalosine + L-Methionine + HCO3- (R10667, EC 2.5.1.120). Catalysed by aminodeoxyfutalosine synthase: CpB0534.
  Dehypoxanthine futalosine <=> Cyclic dehypoxanthine futalosine. Dehypoxanthine futalosine + S-Adenosyl-L-methionine <=> Cyclic dehypoxanthine futalosine + 5'-Deoxyadenosine + L-Methionine (R08588, EC 1.21.98.1). Catalysed by cyclic dehypoxanthinyl futalosine synthase: CpB0942.
  (2R)-3-Sulfolactate <=> 3-Sulfopyruvate. (2R)-3-Sulfolactate + NAD+ <=> 3-Sulfopyruvate + NADH + H+ (R07136, EC 1.1.1.37). Catalysed by malate dehydrogenase: CpB1067.
  L-Tyrosine <=> 3-(4-Hydroxyphenyl)pyruvate. L-Tyrosine + 2-Oxoglutarate <=> 3-(4-Hydroxyphenyl)pyruvate + L-Glutamate (R00734, EC 2.6.1.1). Catalysed by aspartate aminotransferase: CpB0768.
  Dephospho-CoA <=> CoA. ATP + Dephospho-CoA <=> ADP + CoA (R00130, EC 2.7.1.24). Catalysed by dephospho-CoA kinase: CpB0635.
  8-Amino-7-(carboxyamino)nonanoate <=> Dethiobiotin. 8-Amino-7-(carboxyamino)nonanoate + ATP <=> Dethiobiotin + ADP + Orthophosphate (R12934, EC 6.3.3.3). Catalysed by dethiobiotin synthetase: CpB1082.
  N-Acetyl-alpha-D-galactosamine 1-phosphate <=> UDP-N-acetyl-D-galactosamine. UTP + N-Acetyl-alpha-D-galactosamine 1-phosphate <=> Diphosphate + UDP-N-acetyl-D-galactosamine (R10183, EC 2.7.7.83). Catalysed by UDP-N-acetylglucosamine/UDP-N-acetylgalactosamine diphosphorylase: CpB0885.
  L-Arginine <=> Agmatine. L-Arginine <=> Agmatine + CO2 (R00566, EC 4.1.1.19). Catalysed by arginine decarboxylase: CpB1072.
  Sulfite <=> Hydrogen sulfide. Hydrogen sulfide + 3 NADP+ + 3 H2O <=> Sulfite + 3 NADPH + 3 H+ (R00858, EC 1.8.1.2). Catalysed by sulfite reductase (NADPH) flavoprotein alpha-component: CpB0569.
